KBase model GCF_000010625.1: Pantothenate and CoA biosynthesis
Organism: Microcystis aeruginosa NIES-843
11 reactions and 7 genes.
The model file names no subsystems; reactions are grouped by the subsystem or pathway that their identifiers have in BiGG, VMH, KEGG or MetaCyc, so a group may be only a fragment of its pathway.

1. ATP:pantothenate 4'-phosphotransferase (rxn12510_c0), EC 2.7.1.33
   ATP + PAN <=> ADP + H+ + 4-phosphopantothenate  (cytosol)
   Genes: MAE_RS20160
   KEGG R03018

2. (R)-4'-Phosphopantothenate:L-cysteine ligase (rxn09177_c0), EC 6.3.2.5
   CTP + L-Cysteine + 4-phosphopantothenate => PPi + CMP + 2 H+ + (R)-4'-Phosphopantothenoyl-L-cysteine  (cytosol)
   Genes: MAE_RS19625
   KEGG R04231

3. N-[(R)-4'-Phosphopantothenoyl]-L-cysteine carboxy-lyase (rxn02341_c0), EC 4.1.1.36
   H+ + (R)-4'-Phosphopantothenoyl-L-cysteine => CO2 + Phosphopantetheine  (cytosol)
   Genes: MAE_RS19625
   KEGG R03269

4. ATP:pantetheine-4'-phosphate adenylyltransferase (rxn02175_c0), EC 2.7.7.3
   ATP + Phosphopantetheine <=> PPi + Dephospho-CoA  (cytosol)
   Genes: MAE_RS03025
   KEGG R03035

5. ATP:dephospho-CoA 3'-phosphotransferase (rxn00100_c0), EC 2.7.1.24
   ATP + Dephospho-CoA => ADP + CoA + H+  (cytosol)
   Genes: MAE_RS13590
   KEGG R00130

6. (R)-4'-Phosphopantothenate:L-cysteine ligase (rxn12512_c0), EC 6.3.2.5, 6.3.2.51
   ATP + L-Cysteine + 4-phosphopantothenate => PPi + AMP + 2 H+ + (R)-4'-Phosphopantothenoyl-L-cysteine  (cytosol)
   Genes: MAE_RS19625
   KEGG R04230

7. (R)-Pantoate:NADP+ 2-oxidoreductase (rxn01790_c0), EC 1.1.1.169
   NADP + Pantoate <=> NADPH + H+ + 2-Dehydropantoate  (cytosol)
   Genes: MAE_RS04265
   KEGG R02472

8. 5,10-Methylenetetrahydrofolate:3-methyl-2-oxobutanoate hydroxymethyltransferase (rxn00912_c0), EC 2.1.2.11
   H2O + 3-Methyl-2-oxobutanoate + 5-10-Methylenetetrahydrofolate <=> Tetrahydrofolate + 2-Dehydropantoate  (cytosol)
   Genes: MAE_RS24090
   KEGG R01226

9. 2,3-Dihydroxy-3-methylbutanoate:NADP+ oxidoreductase (isomerizing) (rxn02186_c0), EC 1.1.1.86
   NADPH + H+ + ALCTT <=> NADP + 2,3-Dihydroxy-isovalerate  (cytosol)
   Genes: MAE_RS04265
   KEGG R03051

10. 2,3-Dihydroxy-3-methylbutanoate hydro-lyase (rxn00898_c0), EC 4.2.1.9
   2,3-Dihydroxy-isovalerate => H2O + 3-Methyl-2-oxobutanoate  (cytosol)
   Genes: MAE_RS12530
   KEGG R01209

11. CoA:apo-[acyl-carrier-protein] pantetheinephosphotransferase (rxn06023_c0), EC 2.7.8.-, 2.7.8.7
   CoA + apo-ACP => Adenosine 3-5-bisphosphate + ACP  (cytosol)
   KEGG R01625

Genes: MAE_RS19625, MAE_RS12530, MAE_RS13590, MAE_RS03025, MAE_RS20160, MAE_RS04265, MAE_RS24090